Pyruvate metabolism in Bacteroides xylanisolvens
Subsystem of 371601.815 (emmamglass/ProbioticsAndWomensHealth), a genome-scale metabolic model of Bacteroides xylanisolvens. It holds 13 reactions and 20 genes.
The model file names no subsystems; reactions are grouped by the subsystem or pathway that their identifiers have in BiGG, VMH, KEGG or MetaCyc, so a group may be only a fragment of its pathway.
Identifiers like mhw:ACT01_00525 are KEGG genes, often of other species, which seem to stand in for this genome's matching genes.

- (R)-S-Lactoylglutathione + H2O <-> GSH + D-Lactate + H+ in the cytosol. Glyoxalase Ii (EC 3.1.2.6), encoded by mhw:ACT01_00525 or bcac:CGC64_11675 or sht:KO02_11535 or pvr:PverR02_11565.
- (R)-S-Lactoylglutathione <-> 2-Oxopropanal + GSH in the cytosol. (R)-S-Lactoylglutathione methylglyoxal-lyase (isomerizing) (EC 4.4.1.5), encoded by nmv:NITMOv2_0524 or bun:Bun01g_19980 or bxy:BXY_45800 or halu:HUG12_11405.
- NAD + D-Lactate <-> NADH + Pyruvate + H+ in the cytosol. D-Lactate Dehydrogenase (EC 1.1.1.28), encoded by bxy:BXY_45850.
- CoA + Pyruvate <-> Acetyl-CoA + Formate in the cytosol. Pyruvate Formate Lyase (EC 2.3.1.54), encoded by boa:Bovatus_04977 or dsy:DSY3016.
- H2O + Acetyl-CoA -> CoA + Acetate + H+ in the cytosol. Acetyl-CoA hydrolase (EC 3.1.2.1), encoded by aex:Astex_0115.
- Ferricytochrome b1 + H2O + Pyruvate <-> Ferrocytochrome b1 + CO2 + Acetate + 2 H+ in the cytosol. Pyruvate:Ubiquinone Oxidoreductase (EC 1.2.5.1), encoded by bxy:BXY_14690.
- ATP + Acetate -> Acetyl adenylate + PPi in the cytosol. ATP:acetate adenylyltransferase (EC 6.2.1.1), encoded by bxy:BXY_48060 or rch:RUM_09930.
- CoA + Acetyl adenylate <-> AMP + Acetyl-CoA + H+ in the cytosol. Acetyl Adenylate:Coa Acetyltransferase (EC 6.2.1.1), encoded by bxy:BXY_48060 or rch:RUM_09930.
- ATP + Phosphate + Pyruvate -> PPi + AMP + Phosphoenolpyruvate + 2 H+ in the cytosol. Ppdk (EC 2.7.9.1), encoded by bxy:BXY_02130.
- NTP + Pyruvate <-> NDP + Phosphoenolpyruvate + H+ in the cytosol. NTP:pyruvate O2-phosphotransferase (EC 2.7.1.40), encoded by bxy:BXY_20210.
- NADP + L-Malate <-> NADPH + CO2 + Pyruvate in the cytosol. Malate Dehydrogenase (Oxaloacetate Decarboxylating) (Nadp+) (EC 1.1.1.40), encoded by bxy:BXY_12990.
- H2O + ATP + Pyruvate -> Phosphate + AMP + Phosphoenolpyruvate + 3 H+ in the cytosol. ATP:pyruvate, water phosphotransferase (EC 2.7.9.2), encoded by tmt:Tmath_0195.
- Oxaloacetate + H+ -> CO2 + Pyruvate in the cytosol. Oxaloacetate Carboxy-Lyase (Pyruvate-Forming) (EC 1.1.1.38, 1.1.1.40, 4.1.1.112), encoded by bxy:BXY_47030.